Ubiquinone and other terpenoid-quinone biosynthesis in Pseudanabaena sp. PCC 7367
Subsystem of Path2Models BMID000000142781, a genome-scale metabolic model of Pseudanabaena sp. PCC 7367. It holds 24 reactions and 17 genes.
The model assigns no subsystems; reactions are grouped by the KEGG pathway of their KEGG reaction, so a group may be only a fragment of its pathway. Arrows are two-way because the pipeline did not curate directions.

1. 4-(2-carboxyphenyl)-4-oxobutanoyl-CoA dehydratase (cyclizing), EC 4.1.3.36
   H2O + 1,4-dihydroxy-2-naphthoyl-CoA(4-) ⇌ H(+) + 4-(2'-carboxyphenyl)-4-oxobutyryl-CoA  (intracellular)
   Genes: Pse7367_0936

2. O-Succinylbenzoate:CoA ligase (AMP-forming), EC 6.2.1.26
   diphosphate(3-) + AMP + 4-(2'-carboxyphenyl)-4-oxobutyryl-CoA ⇌ CoA + 2-succinatobenzoate + ATP  (intracellular)
   Genes: Pse7367_3239

3. 4-hydroxy-3-polyprenylbenzoate carboxy-lyase, EC 4.1.1.-
   H(+) + 4-Hydroxy-3-polyprenylbenzoate ⇌ CO(2) + 2-Polyprenylphenol  (intracellular)
   Genes: Pse7367_0148 or Pse7367_1288

4. 2-succinyl-5-enolpyruvyl-6-hydroxy-3-cyclohexene-1-carboxylate synthase, EC 2.2.1.9
   H(+) + 2-oxoglutarate + isochorismate(2-) ⇌ CO(2) + 2-succinyl-5-enolpyruvyl-6-hydroxy-3-cyclohexene-1-carboxylate  (intracellular)
   Genes: Pse7367_2534

5. 3-octaprenyl-4-hydroxybenzoate carboxy-lyase, EC 4.1.1.-
   H(+) + 4-hydroxy-3-octaprenylbenzoate ⇌ CO(2) + 2-octaprenylphenol  (intracellular)
   Genes: Pse7367_0148 or Pse7367_1288

6. 4-Hydroxyphenylpyruvate:oxygen oxidoreductase (hydroxylating,decarboxylating), EC 1.13.11.27
   CO(2) + homogentisate ⇌ 3-(4-hydroxyphenyl)pyruvate + dioxygen  (intracellular)
   Genes: Pse7367_0923

7. L-tyrosine:2-oxoglutarate aminotransferase, EC 2.6.1.1, 2.6.1.5, 2.6.1.57, 2.6.1.9
   2-oxoglutarate + L-tyrosine zwitterion ⇌ 3-(4-hydroxyphenyl)pyruvate + L-glutamate  (intracellular)
   Genes: Pse7367_0814 or Pse7367_1327

8. R08773, EC 1.14.13.-
   H2O + 2-Polyprenyl-6-methoxy-1,4-benzoquinone ⇌ dioxygen + 2-Polyprenyl-6-methoxyphenol  (intracellular)
   Genes: Pse7367_2917

9. R04989, EC 1.14.13.-
   2-methoxy-6-(all-trans-octaprenyl)phenol + dioxygen + NADPH ⇌ 6-methoxy-2-octaprenyl-1,4-benzoquinone + H2O + NADP(+)  (intracellular)
   Genes: Pse7367_2917

10. methyltransferase, EC 2.1.1.163, 2.1.1.201
   H(+) + S-adenosyl-L-homocysteine + 2-Octaprenyl-3-methyl-6-methoxy-1,4-benzoquinone ⇌ S-adenosyl-L-methionine + 6-methoxy-2-octaprenyl-1,4-benzoquinone  (intracellular)
   Genes: Pse7367_1658

11. R06859, EC 2.1.1.163
   H(+) + Phylloquinone + S-adenosyl-L-homocysteine ⇌ S-adenosyl-L-methionine + demethylphylloquinone  (intracellular)
   Genes: Pse7367_1658

12. R06858, EC 2.5.1.-
   1,4-dihydroxy-2-naphthoate + Phytyl diphosphate ⇌ diphosphate(3-) + CO(2) + demethylphylloquinone  (intracellular)
   Genes: Pse7367_1757

13. all-trans-polyprenyl diphosphate:1,4-dihydroxy-2-naphthoate polyprenyltransferase, EC 2.5.1.74
   1,4-dihydroxy-2-naphthoate + all-trans-Octaprenyl diphosphate ⇌ diphosphate(3-) + CO(2) + 2-Demethylmenaquinone  (intracellular)
   Genes: Pse7367_1757

14. S-adenosyl-L-methione:demethylmenaquinone methyltransferase, EC 2.1.1.163
   H(+) + S-adenosyl-L-homocysteine + Menaquinone ⇌ S-adenosyl-L-methionine + 2-Demethylmenaquinone  (intracellular)
   Genes: Pse7367_1658

15. S-adenosyl-L-methionine:delta-tocopherol 5-O-methyltransferase, EC 2.1.1.95
   H(+) + S-adenosyl-L-homocysteine + beta-tocopherol ⇌ S-adenosyl-L-methionine + delta-tocopherol  (intracellular)
   Genes: Pse7367_2506

16. R07503
   delta-tocopherol ⇌ 2-methyl-6-phytyl-1,4-benzoquinol  (intracellular)
   Genes: Pse7367_1064

17. phytyl-diphosphate:homogentisate phytyltransferase (decarboxylating), EC 2.5.1.-
   H(+) + homogentisate + Phytyl diphosphate ⇌ H(+) + diphosphate(3-) + CO(2) + 2-methyl-6-phytyl-1,4-benzoquinol  (intracellular)
   Genes: Pse7367_1120

18. Polyisopentenylpyrolinate:4-hydroxybenzoate nonaprenyltransferase, EC 2.5.1.-, 2.5.1.39
   H(+) + diphosphate(3-) + 4-Hydroxy-3-polyprenylbenzoate ⇌ 4-hydroxybenzoate + all-trans-Polyprenyl diphosphate  (intracellular)
   Genes: Pse7367_0707

19. all-trans-octaprenyl-diphosphate:4-hydroxybenzoate 3-octaprenyltransferase, EC 2.5.1.-, 2.5.1.39
   4-hydroxybenzoate + all-trans-Octaprenyl diphosphate ⇌ diphosphate(3-) + 4-hydroxy-3-octaprenylbenzoate  (intracellular)
   Genes: Pse7367_0707

20. S-adenosyl-L-methionine:gamma-tocopherol 5-O-methyltransferase, EC 2.1.1.95
   H(+) + S-adenosyl-L-homocysteine + (+)-alpha-tocopherol ⇌ S-adenosyl-L-methionine + gamma-tocopherol  (intracellular)
   Genes: Pse7367_2506

21. R08774, EC 2.1.1.201
   S-adenosyl-L-homocysteine + 2-Polyprenyl-3-methyl-6-methoxy-1,4-benzoquinone ⇌ S-adenosyl-L-methionine + 2-Polyprenyl-6-methoxy-1,4-benzoquinone  (intracellular)
   Genes: Pse7367_1658

22. R07502
   gamma-tocopherol ⇌ 2,3-dimethyl-6-phytyl-1,4-benzoquinol  (intracellular)
   Genes: Pse7367_1064

23. chorismate hydroxymutase, EC 5.4.4.2, 5.4.99.6
   chorismate(2-) ⇌ isochorismate(2-)  (intracellular)
   Genes: Pse7367_0213

24. 1,4-dihydroxy-2-naphthoyl-CoA hydrolase, EC 3.1.2.28
   H2O + 1,4-dihydroxy-2-naphthoyl-CoA(4-) ⇌ H(+) + CoA + 1,4-dihydroxy-2-naphthoate  (intracellular)
   Genes: Pse7367_3111

Genes: Pse7367_0936, Pse7367_3239, Pse7367_2534, Pse7367_0148, Pse7367_1288, Pse7367_0213, Pse7367_3111, Pse7367_0923, Pse7367_0707, Pse7367_1658, Pse7367_1064, Pse7367_1757, Pse7367_2506, Pse7367_1120, Pse7367_2917, Pse7367_0814, Pse7367_1327